Vitamin B2 metabolism in Propionibacterium granulosum DSM 20700
Subsystem of AGORA 1.03 Propionibacterium granulosum DSM 20700, a genome-scale metabolic model of Propionibacterium granulosum DSM 20700. It holds 11 reactions and 8 genes.

- D-ribulose 5-phosphate(2-) -> 3,4-dihydroxy-2-butanone 4-phosphate + Formate + proton in the cytosol. 3,4-Dihydroxy-2-butanone-4-phosphate synthase (EC 4.1.99.12), encoded by g.207782.CDS.1061 and g.207782.CDS.1061.
- 4-(1-D-Ribitylamino)-5-aminouracil + 3,4-dihydroxy-2-butanone 4-phosphate -> 6,7-Dimethyl-8-(1-D-ribityl)lumazine + 2 Water + hydrogenphosphate in the cytosol. riboflavin synthase (EC 2.5.1.78, 2.5.1.9), encoded by g.207782.CDS.1179.
- 2 6,7-Dimethyl-8-(1-D-ribityl)lumazine -> 4-(1-D-Ribitylamino)-5-aminouracil + Riboflavin in the cytosol. riboflavin synthase (EC 2.5.1.9), encoded by g.207782.CDS.1792.
- proton + Nicotinamide adenine dinucleotide - reduced + Riboflavin -> Nicotinamide adenine dinucleotide + Reduced riboflavin in the cytosol. flavin reductase (NAD) (EC 1.5.1.36, 1.5.1.41), encoded by g.207782.CDS.1036.
- ATP + Riboflavin -> ADP + FMN + proton in the cytosol. Riboflavin Kinase (EC 2.7.1.26), encoded by g.207782.CDS.1116 and g.207782.CDS.1116.
- ATP + FMN + proton -> Flavin adenine dinucleotide oxidized + Diphosphate in the cytosol. FMN Adenylyltransferase (EC 2.7.7.2), encoded by g.207782.CDS.1116 and g.207782.CDS.1116.
- GTP + 3 Water -> 2,5-Diamino-6-hydroxy-4-(5-phosphoribosylamino)-pyrimidine + Formate + 2 proton + Diphosphate in the cytosol. GTP cyclohydrolase II, encoded by g.207782.CDS.1061.
- 2,5-Diamino-6-hydroxy-4-(5-phosphoribosylamino)-pyrimidine + Water + proton -> 5-Amino-6-(5-phosphoribosylamino)uracil + Ammonium in the cytosol. diaminohydroxyphosphoribosylaminopyrimidine deaminase, encoded by g.207782.CDS.1770 and g.207782.CDS.1770.
- 5-Amino-6-(5-phosphoribosylamino)uracil + proton + Nicotinamide adenine dinucleotide phosphate - reduced -> 5-Amino-6-(5-phosphoribitylamino)uracil + Nicotinamide adenine dinucleotide phosphate in the cytosol. 5-amino-6-(5-phosphoribosylamino)uracil reductase (EC 1.1.1.193), encoded by g.207782.CDS.1770 or g.207782.CDS.1770.
- ATP + GTP -> AMP + Guanosine 3-diphosphate 5-triphosphate + proton in the cytosol. GTP diphosphokinase (EC 2.7.6.5), encoded by g.207782.CDS.786.
- Water + NMN -> hydrogenphosphate + N-Ribosylnicotinamide in the cytosol. 5-Nucleotidase (dTMP) (EC 3.1.3.35, 3.1.3.5, 3.1.3.89), encoded by g.207782.CDS.1017.

Genes: g.207782.CDS.1770, g.207782.CDS.1061, g.207782.CDS.1036, g.207782.CDS.1116, g.207782.CDS.786, g.207782.CDS.1017, g.207782.CDS.1179, g.207782.CDS.1792